One subsystem of SRR9205751.asm1 (Gibbons-Lab/2021_microbiome_course_data), a genome-scale metabolic model of an organism or community that the file does not name: 7 reactions and 2 genes.
The model file names no subsystems; reactions are grouped by the subsystem or pathway that their identifiers have in BiGG, VMH, KEGG or MetaCyc, so a group may be only a fragment of its pathway.

- 4 Oxopentanoate + ATP + CoA => 4 Oxopentanoyl CoA + AMP + Diphosphate in the cytosol. Levulinate CoA ligase, encoded by k141_6_367.
- 4 Oxopentanoyl CoA + H+ + NADH => 4 Hydroxypentanoyl CoA + NAD+ in the cytosol. 4 Oxopentanoyl CoA 4 dehydrogenase (NAD), encoded by k141_30_89.
- 4 Hydroxypentanoyl CoA + ATP => 4 Phosphooxypentanoyl CoA + ADP + H+ in the cytosol. 4 Hydroxypentanoyl CoA kinase, no gene assigned.
- 4 Phosphooxypentanoyl CoA => 3 Pentenoyl CoA + Phosphate in the cytosol. 4 (Phosphooxy pentanoyl CoA mutase, no gene assigned.
- 3 Pentenoyl CoA <=> 2 Pentenoyl CoA in the cytosol. 4 (Phosphooxy pentanoyl CoA mutase, no gene assigned.
- 2 Pentenoyl CoA + H2O => 3-Hydroxypentoyl-CoA in the cytosol. 4 (Phosphooxy pentanoyl CoA mutase, no gene assigned.
- 4 Oxopentanoyl CoA + H+ + NADPH => 4 Hydroxypentanoyl CoA + NADP+ in the cytosol. 4 Oxopentanoyl CoA 4 dehydrogenase (NADP), encoded by k141_30_89.

Subsystem: Alternate Carbon, Levulinate Metabolism